One subsystem of Model Exported from COBRA Toolbox (emilpaulitz/PCM), a genome-scale metabolic model of Arabidopsis thaliana: 5 reactions.

1. violaxanthin-neoxanthin isomerase (epoxide-opening), EC 5.3.99.9
   Violaxanthin ⇌ neoxanthin  (chloroplast)

2. rxn04758, EC 1.14.15.24
   neoxanthin ⇌ 9'-cis-Neoxanthin  (chloroplast)

3. 9'-cis-Neoxanthin:9-cis-epoxycarotenoid dioxygenase, EC 1.13.11.51
   O2, oxygen + 9'-cis-Neoxanthin ⇌ Xanthoxin + C25-Allenic-apo-aldehyde  (chloroplast)

4. Xanthoxin transporter, precursor for ABA production
   Xanthoxin [chloroplast] → Xanthoxin [cytosol]
   Note: 10.1073/pnas.2502160122

Boundary reactions, chloroplast, leaves the system: C25-Allenic-apo-aldehyde.

Subsystem: ABA precursors